A KEGG organism pathway
Organism: Streptococcus suis TL13 (serotype 16) (Prokaryotes > Bacteria > Bacilli > Streptococcus)
The steps and any description are KEGG's general ones. This genome's genes are matched to them by orthology.

## Genes
- mavK1 (TL13_0315): Mevalonate kinase [K00869; EC 2.7.1.36]
- icd (TL13_0767): Isocitrate dehydrogenase [NADP] [K00031; EC 1.1.1.42]
- TL13_1348: Manganese superoxide dismutase [K04564; EC 1.15.1.1]

This pathway is Peroxisome - Streptococcus suis TL13 (serotype 16).
KEGG pathway ssut04146
Class: Cellular Processes > Transport and catabolism

Peroxisomes are essential organelles that play a key role in redox signalling and lipid homeostasis. They contribute to many crucial metabolic processes such as fatty acid oxidation, biosynthesis of ether lipids and free radical detoxification. The biogenesis of peroxisomes starts with the early peroxins PEX3, PEX16 and PEX19 and proceeds via several steps. The import of membrane proteins into peroxisomes needs PEX19 for recognition, targeting and insertion via docking at PEX3. Matrix proteins in the cytosol are recognized by peroxisomal targeting signals (PTS) and transported to the docking complex at the peroxisomal membrane. Peroxisomes' deficiencies lead to severe and often fatal inherited peroxisomal disorders (PD). PDs are usually classified in two groups. The first group is disorders of peroxisome biogenesis which include Zellweger syndrome, and the second group is single peroxisomal enzyme deficiencies.
